Strigol biosynthesis in an organism or community that the file does not name
Subsystem of Model Exported from COBRA Toolbox (emilpaulitz/PCM), a genome-scale metabolic model of an organism or community that the file does not name. It holds 14 reactions and 4 genes.

reaction | equation | compartment | EC | gene rule | PMID
R08990 | O2, oxygen + 2 5-Deoxystrigol + 18.1103 prot_Q7XA78 => 2 Strigol | chloroplast | 1.14.13.- | At1g03055 | -
(reversible) | 2 Strigol + 17.2031 prot_Q7XA78 => O2, oxygen + 2 5-Deoxystrigol | chloroplast | 1.14.13.- | At1g03055 | -
9-cis-beta-carotene:O2 oxidoreductase (9',10'-cleaving) | O2, oxygen + 9-cis-beta-Carotene + 3.75721 prot_Q7XJM2 => beta-Ionone + 9-cis-10'-Apo-beta-carotenal | chloroplast | 1.13.11.68 | At2g44990 | -
9-cis-beta-carotene:O2 oxidoreductase (9',10'-cleaving) (reversible) | beta-Ionone + 9-cis-10'-Apo-beta-carotenal + 2.85794 prot_Q7XJM2 => O2, oxygen + 9-cis-beta-Carotene | chloroplast | 1.13.11.68 | At2g44990 | -
9-cis-10'-apo-beta-carotenal:O2 oxidoreductase (14,15-cleaving, carlactone-forming) | 2 O2, oxygen + 9-cis-10'-Apo-beta-carotenal + 1.38154 prot_Q8VY26 => Carlactone + (2E,4E,6E)-7-Hydroxy-4-methylhepta-2,4,6-trienal | chloroplast | 1.13.11.69 | At4g32810 | -
9-cis-10'-apo-beta-carotenal:O2 oxidoreductase (14,15-cleaving, carlactone-forming) (reversible) | Carlactone + (2E,4E,6E)-7-Hydroxy-4-methylhepta-2,4,6-trienal + 2.99764 prot_Q8VY26 => 2 O2, oxygen + 9-cis-10'-Apo-beta-carotenal | chloroplast | 1.13.11.69 | At4g32810 | -
R13560 | 3 O2, oxygen + 2 Carlactone + 77.3159 prot_B9DFU2 => 2 H2O, water + 2 (11R)-Carlactonoic acid | chloroplast | 1.14.-.- | At2g26170 | -
(reversible) | 2 H2O, water + 2 (11R)-Carlactonoic acid + 74.5908 prot_B9DFU2 => 3 O2, oxygen + 2 Carlactone | chloroplast | 1.14.-.- | At2g26170 | -
R13563 | O2, oxygen + 2 (11R)-Carlactonoic acid + 27.0913 prot_Q7XA78 => 2 H2O, water + 2 5-Deoxystrigol | chloroplast | 5.2.1.14 | At1g03055 | -
(reversible) | 2 H2O, water + 2 5-Deoxystrigol + 18.1103 prot_Q7XA78 => O2, oxygen + 2 (11R)-Carlactonoic acid | chloroplast | 5.2.1.14 | At1g03055 | -
beta-carotene 9-cis-all-trans isomerase (reversible) | 9-cis-beta-Carotene + 136.574 prot_Q7XA78 => beta-Carotene | chloroplast | 5.2.1.14 | At1g03055 | -
beta-carotene 9-cis-all-trans isomerase | beta-Carotene + 136.574 prot_Q7XA78 => 9-cis-beta-Carotene | chloroplast | 5.2.1.14 | At1g03055 | -
Strigol transporter | Strigol [chloroplast] => Strigol [cytosol] | several | - | - | -
Boundary reactions, chloroplast, leaves the system: (2E,4E,6E)-7-Hydroxy-4-methylhepta-2,4,6-trienal.